283165.4 (emmamglass/PATHGENN): Purine metabolism
Organism: Bartonella quintana str. Toulouse
71 reactions and 74 genes.
The model file names no subsystems; reactions are grouped by the subsystem or pathway that their identifiers have in BiGG, VMH, KEGG or MetaCyc, so a group may be only a fragment of its pathway.
Identifiers like rrs:RoseRS_2429 are KEGG genes, often of other species, which seem to stand in for this genome's matching genes.

reaction | equation | compartment | EC | gene rule | PMID
rxn28560_c: Adp-Ribose Pyrophosphatase | ADPribose + H2O => AMP + ribose-5-phosphate + 2 H+ | cytosol | 3.6.1.-, 3.6.1.13, 3.6.1.21 | rrs:RoseRS_2429 | -
rxn19339_c: 2',3'-Cyclic GMP 3'-nucleotidohydrolase | 2',3'-Cyclic GMP + H2O <=> Gp + H+ | cytosol | 3.1.4.16 | vpn:A21D_00711 | -
rxn17765_c: 3'-nucleotidase (GMP) | H2O + Gp => Guanosine + Phosphate | cytosol | 3.1.3.6 | vpn:A21D_00711 | -
rxn30908_c: 5'-AMP nucleotidase | H2O + GMP <=> Phosphate + Guanosine | cytosol | 3.1.3.5 | vpn:A21D_00711 | -
rxn19338_c: 2',3'-Cyclic AMP 3'-nucleotidohydrolase | 2',3'-Cyclic AMP + H2O <=> 3'-AMP + H+ | cytosol | 3.1.4.16 | vpn:A21D_00711 | -
rxn17763_c: 3'-Adenosine monophosphate phosphohydrolase | H2O + 3'-AMP => Phosphate + Adenosine | cytosol | 3.1.3.6 | vpn:A21D_00711 | -
rxn31973_c: 5'-Nucleotidase | H2O + AMP => Adenosine + Phosphate | cytosol | 3.1.3.5 | vpn:A21D_00711 | -
rxn35429_c: Adenylate Cyclase, Nucleus | ATP => cAMP + PPi + H+ | cytosol | 4.6.1.1 | ter:Tery_3412 or lep:Lepto7376_4199 or len:LEP3755_10520 or oxy:HCG48_15465 or arp:NIES39_E02730 or rhl:LPU83_pLPU83d0820 or oni:Osc7112_0678 | -
rxn35432_c: Adenosine 3',5'-Phosphate 5'-Nucleotidohydrolase, Nucleus | H2O + cAMP => AMP + H+ | cytosol | 3.1.4.17, 3.1.4.53 | bgo:BM43_6437 | -
rxn35443_c: Guanylate Cyclase, Nucleus | GTP => cGMP + PPi + H+ | cytosol | 4.6.1.1, 4.6.1.2 | ter:Tery_3412 or lep:Lepto7376_4199 or len:LEP3755_10520 or oxy:HCG48_15465 or arp:NIES39_E02730 or rhl:LPU83_pLPU83d0820 or oni:Osc7112_0678 | -
rxn05816_c: Deoxyadenosine 5'-Triphosphate:Dna Deoxynucleotidyltransferase (Dna-Directed) | PPi => dATP | cytosol | 2.7.7.7 | bqu:BQ02200 or bqu:BQ00050 or aae:aq_1967 or bqu:BQ07620 or bqu:BQ06100 or bqr:RM11_0448 or bqu:BQ13150 or bqu:BQ01120 or fbr:FBFL15_1570 or rbar:AWN76_001780 or mesp:C1M53_11155 or csg:Cylst_6552 or bqu:BQ00060 | -
rxn35439_c: dATP:pyruvate 2-O-phosphotransferase | Phosphoenolpyruvate + H+ + dADP <=> Pyruvate + dATP | cytosol | 2.7.1.40 | bqr:RM11_1107 | -
rxn35442_c: GTP:pyruvate 2-O-phosphotransferase | GDP + Phosphoenolpyruvate + H+ <=> Pyruvate + GTP | cytosol | 2.7.1.40 | bqr:RM11_1107 | -
rxn35430_c: dATP:pyruvate O2-phosphotransferase | Phosphoenolpyruvate + H+ + dGDP <=> Pyruvate + dGTP | cytosol | 2.7.1.40 | bqr:RM11_1107 | -
rxn33383_c: Dgdp Phosphotransferase | ATP + dGDP <=> ADP + dGTP | cytosol | 2.7.4.6 | bqu:BQ04690 | -
rxn32974_c: 2'-Deoxyguanosine 5'-triphosphate diphosphohydrolase | H2O + dGTP => PPi + 2 H+ + dGMP | cytosol | 3.6.1.-, 3.6.1.19 | bqr:RM11_0505 or bqu:BQ00480 | -
rxn32378_c: 2'-Deoxyguanosine 5'-monophosphate phosphohydrolase | dGMP + H2O => Deoxyguanosine + Phosphate | cytosol | 3.1.3.5 | vpn:A21D_00711 or llp:GH975_09305 | -
rxn01352_c: dGTP triphosphohydrolase | H2O + dGTP <=> Triphosphate + Deoxyguanosine + H+ | cytosol | 3.1.5.1 | bqu:BQ07690 | -
rxn32939_c: Dgmp Phosphotransferase | ATP + H+ + dGMP <=> ADP + dGDP | cytosol | 2.7.4.12, 2.7.4.8 | bqu:BQ04570 | -
rxn30429_c: 2'-Deoxyguanosine 5'-diphosphate:oxidized-thioredoxin | GDP + trdrd <=> dGDP + H2O + trdox | cytosol | 1.17.4.1 | bqu:BQ01830 or rde:RD1_4061 or jpo:G7058_09485 or bqu:BQ01820 | -
rxn30428_c: 2'-Deoxyadenosine 5'-diphosphate:oxidized-thioredoxin | ADP + trdrd <=> dADP + H2O + trdox | cytosol | 1.17.4.1 | bqu:BQ01830 or rde:RD1_4061 or jpo:G7058_09485 or bqu:BQ01820 | -
rxn31847_c: Dadp Phosphotransferase | ATP + dADP <=> ADP + dATP | cytosol | 2.7.4.6 | bqu:BQ04690 | -
rxn32473_c: Atp:Damp Phosphotransferase | ATP + H+ + dAMP <=> ADP + dADP | cytosol | 2.7.4.11, 2.7.4.3 | bqu:BQ08020 | -
rxn05817_c: Deoxyguanosine 5'-Triphosphate:Dna Deoxynucleotidyltransferase (Dna-Directed) | PPi => dGTP | cytosol | 2.7.7.7 | bqu:BQ02200 or bqu:BQ00050 or aae:aq_1967 or bqu:BQ07620 or bqu:BQ06100 or bqr:RM11_0448 or bqu:BQ13150 or bqu:BQ01120 or fbr:FBFL15_1570 or rbar:AWN76_001780 or mesp:C1M53_11155 or csg:Cylst_6552 or bqu:BQ00060 | -
rxn37546_c: Phosphoribosylaminoimidazole-Succinocarboxamide Synthetase | 5'-Phosphoribosyl-4-carboxy-5-aminoimidazole + ATP + L-Aspartate => SAICAR + ADP + Phosphate + 2 H+ | cytosol | 6.3.2.6 | bqu:BQ07470 | -
rxn35698_c: 6-N-(1,2-Dicarboxyethyl)Amp Amp-Lyase | SAICAR <=> AICAR + Fumarate | cytosol | 4.3.2.2 | bqu:BQ07450 | -
rxn27708_c: 6-N-(1,2-dicarboxyethyl)AMP AMP-lyase | Adenylosuccinate <=> AMP + Fumarate | cytosol | 4.3.2.2 | bqu:BQ07450 | -
rxn27692_c: 10-Formyltetrahydrofolate:5'-phosphoribosyl-5-amino-4- | 10-Formyltetrahydrofolate + AICAR <=> FAICAR + Tetrahydrofolate | cytosol | 2.1.2.3 | bqu:BQ12870 | -
rxn32750_c: Phosphoribosylglycinamide Formyltransferase | 10-Formyltetrahydrofolate + GAR <=> H+ + Tetrahydrofolate + N-Formyl-GAR | cytosol | 2.1.2.2 | bqu:BQ07390 | -
rxn32174_c: Phosphoribosylformylglycinamidine Synthase | N-Formyl-GAR + H2O + ATP + L-Glutamine => 5'-Phosphoribosylformylglycinamidine + ADP + Phosphate + L-Glutamate + H+ | cytosol | 6.3.5.3 | hco:LOKO_01542 or taci:TDSAC_1210 or tnr:Thena_1233 | -
rxn32851_c: Phosphoribosylformylglycinamidine Cyclo-Ligase | ATP + 5'-Phosphoribosylformylglycinamidine <=> ADP + Phosphate + H+ + AIR | cytosol | 6.3.3.1 | bqu:BQ07380 | -
rxn05114_c: 5-Amino-1-(5-Phospho-D-Ribosyl)Imidazole:Carbon-Dioxide Ligase (Adp-Forming) | AIR + ATP + H2CO3 => 5-phosphoribosyl-5-carboxyaminoimidazole + ADP + Phosphate + 2 H+ | cytosol | 6.3.4.18 | bqu:BQ11290 | -
rxn30710_c: IMP 1,2-hydrolase (decyclizing) | FAICAR => H2O + IMP | cytosol | 2.1.2.3, 3.5.4.10 | bqu:BQ12870 | -
rxn30907_c: 5'-AMP nucleotidase | IMP + H2O <=> Inosine + Phosphate | cytosol | 3.1.3.5, 3.1.3.99 | vpn:A21D_00711 | -
rxn27686_c: ADENYLOSUCCINATE-SYNTHASE-RXN | GTP + L-Aspartate + IMP => GDP + Adenylosuccinate + Phosphate + 2 H+ | cytosol | 6.3.4.4 | bqu:BQ02800 | -
rxn27944_c: IMP dehydrogenase | H2O + NAD + IMP <=> NADH + H+ + XMP | cytosol | 1.1.1.205 | tsv:DSM104635_02364 or bqu:BQ01690 | -
rxn27919_c: Gmp Synthetase | NH3 + XMP + ATP => GMP + PPi + AMP + 3 H+ | cytosol | 6.3.4.1, 6.3.5.2 | bqu:BQ12980 or bqu:BQ01710 | -
rxn32176_c: Guanylate Kinase | ATP + H+ + GMP <=> ADP + GDP | cytosol | 2.7.4.8 | bqu:BQ04570 | -
rxn38134_c: GMP synthase | H2O + ATP + L-Glutamine + XMP => PPi + AMP + L-Glutamate + 3 H+ + GMP | cytosol | 6.3.5.2 | bqu:BQ12980 or bqu:BQ01710 | -
rxn33762_c: Xanthosine 5'-Phosphate Phosphohydrolase | H2O + XMP => Xanthosine + Phosphate | cytosol | 3.1.3.5 | vpn:A21D_00711 | -
rxn33573_c: ATP:IDP phosphotransferase | IDP + ATP <=> ITP + ADP | cytosol | 2.7.4.6 | bqu:BQ04690 | -
rxn32148_c: Inosine 5'-triphosphate pyrophosphohydrolase | H2O + ITP => PPi + 2 H+ + IMP | cytosol | 3.6.1.-, 3.6.1.19, 3.6.1.8 | bhe:BH07410 or bqr:RM11_0505 or bqu:BQ00480 | -
rxn14393_c: ATP:ADP phosphatransferase | => | several | - | bqu:BQ04690 | - Closed in the default model.
rxn33024_c: Gdp Phosphotransferase | ATP + GDP <=> ADP + GTP | cytosol | 2.7.4.6 | bqu:BQ04690 | -
rxn02517_c: Atp:Didp Phosphotransferase | dIDP + ATP <=> dITP + ADP | cytosol | 2.7.4.6 | bqu:BQ04690 | -
rxn02518_c: 2'-Deoxyinosine-5'-triphosphate pyrophosphohydrolase | H2O + dITP => dIMP + PPi + 2 H+ | cytosol | 3.6.1.-, 3.6.1.19 | bqr:RM11_0505 or bqu:BQ00480 | -
rxn38233_c: 3.6.4.9-RXN | H2O + ATP => ADP + Phosphate + H+ | cytosol | 3.6.1.15, 3.6.1.3, 3.6.1.5 | bhe:BH07410 or ges:VT84_08615 | -
rxn33568_c: GTP diphosphohydrolase (diphosphate-forming) | H2O + GTP => PPi + 2 H+ + GMP | cytosol | 3.6.1.19, 3.6.1.8 | bhe:BH07410 or bqr:RM11_0505 or bqu:BQ00480 | -
rxn33891_c: ATP Pyrophosphatase | H2O + ATP => PPi + AMP + 2 H+ | cytosol | 3.6.1.8 | bhe:BH07410 | -
rxn38266_c: AMP polynucleotidylexotransferase | PPi => ATP | cytosol | 2.7.7.19, 2.7.7.48, 2.7.7.6 | bqu:BQ07130 or coo:CCU_27490 or bqu:BQ07120 or bqu:BQ07990 or bqu:BQ04220 | -
rxn05846_c: Gtp:Rna Guanylyltransferase (Dna-Directed) | PPi => GTP | cytosol | 2.7.7.48, 2.7.7.6 | bqu:BQ07130 or coo:CCU_27490 or bqu:BQ07120 or bqu:BQ07990 or bqu:BQ04220 | -
rxn33490_c: Sulfate Adenylyltransferase | APS + PPi => Sulfate + ATP | cytosol | 2.7.7.4 | sphj:BSL82_05280 or anc:GBB76_10480 or lug:FPZ22_04235 or aeh:Mlg_1260 or hoe:IMCC20628_04704 | -
rxn27688_c: Adenylylsulfate Kinase | ATP + APS <=> 3-phosphoadenylylsulfate + ADP + H+ | cytosol | 2.7.1.25 | sphj:BSL82_05280 or anc:GBB76_10480 or lug:FPZ22_04235 or hoe:IMCC20628_04704 | -
rxn35431_c: APS:ATP adenylyltransferase | ATP + APS => AppppA + Sulfate + H+ | cytosol | 2.7.7.53 | acto:C3V41_07755 | -
rxn35428_c: ADP:ATP adenylyltransferase | ATP + ADP => Phosphate + H+ + AppppA | cytosol | 2.7.7.53 | acto:C3V41_07755 | -
rxn38024_c: ADENPRIBOSYLTRAN-RXN | PRPP + Adenine => PPi + AMP + H+ | cytosol | 2.4.2.7, 2.4.2.8 | syf:Synpcc7942_2454 | -
rxn32386_c: Diphosphate 5-Phospho-Alpha-D-Ribosyltransferase | PRPP + Guanine => PPi + H+ + GMP | cytosol | 2.4.2.22, 2.4.2.7, 2.4.2.8 | syf:Synpcc7942_2454 | -
rxn03039_c: 1-(5'-Phosphoribosyl)-5-Amino-4-Imidazolecarboxamide:Pyrophosphate Phosphoribosyltransferase | 5-Amino-4-imidazolecarboxyamide + PRPP => AICAR + PPi + H+ | cytosol | 2.4.2.7 | syf:Synpcc7942_2454 | -
rxn28100_c: Glutamine Ribosylpyrophosphate 5-Phosphate Amidotransferase | H2O + L-Glutamine + PRPP => 5-Phosphoribosylamine + PPi + L-Glutamate + H+ | cytosol | 2.4.2.14 | bqu:BQ04430 | -
rxn27916_c: Phosphoribosylglycinamide Synthetase | ATP + Glycine + 5-Phosphoribosylamine => ADP + Phosphate + H+ + GAR | cytosol | 6.3.4.13 | bqu:BQ03460 | -
rxn01962_c: XTP pyrophosphohydrolase | XTP + H2O => PPi + 2 H+ + XMP | cytosol | 3.6.1.-, 3.6.1.19, 3.6.1.66 | bqr:RM11_0505 or bqu:BQ00480 | -
rxn05115_c: 5-carboxyamino-1-(5-phospho-D-ribosyl)imidazole carboxymutase | 5'-Phosphoribosyl-4-carboxy-5-aminoimidazole => H+ + 5-phosphoribosyl-5-carboxyaminoimidazole | cytosol | 5.4.99.18 | bqu:BQ11280 | -
rxn33193_c: Gtp Diphosphokinase | ATP + GTP <=> AMP + 2 H+ + Guanosine 5'-triphosphate,3'-diphosphate | cytosol | 2.7.6.5 | bqu:BQ04230 | -
rxn33412_c: Guanosine-5'-Triphosphate,3'-Diphosphate Pyrophosphatase | Guanosine 5'-triphosphate,3'-diphosphate + H2O => Guanosine 3',5'-bis(diphosphate) + Phosphate + H+ | cytosol | 3.6.1.11, 3.6.1.40 | tav:G4V39_10830 or bez:NCTC12898_00044 or tid:Thein_0147 or bqu:BQ07580 or bhn:PRJBM_00164 | -
rxn33062_c: Guanosine-3',5'-bis(diphosphate) 3'-pyrophosphohydrolase | H2O + Guanosine 3',5'-bis(diphosphate) => PPi + GDP | cytosol | 3.1.7.2 | bqu:BQ04230 | -
rxn27685_c: Adenylokinase | ATP + AMP + H+ <=> 2 ADP | cytosol | 2.7.4.3 | bqu:BQ08020 | -
rxn33256_c: Guanine Deaminase | H2O + H+ + Guanine => XAN + NH3 | cytosol | 3.5.4.3 | rru:Rru_A0650 | -
rxn05844_c: Polyribonucleotide:Phosphate Guanylyltransferase | Phosphate => GDP | cytosol | 2.7.7.8 | bqu:BQ01980 | -
rxn05842_c: Polyribonucleotide:Phosphate Adenylyltransferase | Phosphate => ADP | cytosol | 2.7.7.8 | bqu:BQ01980 | -
rxn33474_c: 2'-Deoxyadenosine 5'-monophosphate phosphohydrolase | dAMP + H2O => Deoxyadenosine + Phosphate | cytosol | 3.1.3.5 | vpn:A21D_00711 or llp:GH975_09305 | -
rxn01508_c: ATP:deoxyadenosine 5'-phosphotransferase | ATP + Deoxyadenosine <=> ADP + H+ + dAMP | cytosol | 2.7.1.76 | - | -